411467.62 (emmamglass/ProbioticsAndWomensHealth): Lysine biosynthesis
Organism: Pseudoflavonifractor capillosus ATCC 29799
14 reactions and 19 genes.
The model file names no subsystems; reactions are grouped by the subsystem or pathway that their identifiers have in BiGG, VMH, KEGG or MetaCyc, so a group may be only a fragment of its pathway.
Gene identifiers with a prefix, such as sso:SSO1538, appear to be sequence matches in KEGG and can belong to other species.

1. N-Succinyl-LL-2,6-diaminoheptanedioate amidohydrolase, EC 3.5.1.18
   N-Succinyl-L-2,6-diaminopimelate + H2O <-> LL-2,6-Diaminopimelate + Succinate  (cytosol)
   Genes: sso:SSO1538 or ibu:IB211_02622

2. DAPE, EC 5.1.1.7
   LL-2,6-Diaminopimelate <-> meso-2,6-Diaminopimelate  (cytosol)
   Genes: ibu:IB211_01424

3. Udp-N-Acetylmuramoyl-L-Alanyl-D-Glutamate:(L)-Meso-2,6-Diaminoheptanedioate Gamma-Ligase (Adp-Forming), EC 6.3.2.13
   meso-2,6-Diaminopimelate + ATP + UDP-N-acetylmuramoyl-L-alanyl-D-glutamate -> UDP-N-acetylmuramoyl-L-alanyl-D-gamma-glutamyl-meso-2-6-diaminopimelate + ADP + Phosphate + H+  (cytosol)
   Genes: fpla:A4U99_05520

4. UDP-N-acetylmuramoyl-L-alanyl-D-glutamyl-meso-2,6-diaminopimeloyl-D-alanyl-D-alanine synthetase, EC 6.3.2.10, 6.3.2.15
   Ala-Ala + ATP + UDP-N-acetylmuramoyl-L-alanyl-D-gamma-glutamyl-meso-2-6-diaminopimelate <-> UDP-N-acetylmuramoyl-L-alanyl-D-glutamyl-6-carboxy-L-lysyl-D-alanyl- D-alanine + ADP + Phosphate + H+  (cytosol)
   Genes: thu:AC731_011185 or hmo:HM1_1592 or halk:CUU95_12670 or fpla:A4U99_08620

5. DAP-decarboxylase, EC 4.1.1.20
   H+ + meso-2,6-Diaminopimelate -> CO2 + L-Lysine  (cytosol)
   Genes: caer:CSV91_01285 or ibu:IB211_02521

6. N6-(L-1,3-Dicarboxypropyl)-L-Lysine:Nad+ Oxidoreductase (L-Lysine-Forming), EC 1.5.1.7
   Saccharopine + H2O + NAD <-> NADH + 2-Oxoglutarate + L-Lysine + H+  (cytosol)
   Genes: afn:Acfer_1887

7. N-Succinyl-L-2,6-Diaminoheptanedioate:2-Oxoglutarate Amino-Transferase, EC 2.6.1.17
   2-Oxoglutarate + N-Succinyl-L-2,6-diaminopimelate <-> N-Succinyl-L-2-amino-6-oxopimelate + L-Glutamate  (cytosol)
   Genes: psf:PSE_2412 or ibu:IB211_02066c

8. 2-Aminoadipic Aminotransferase, EC 2.6.1.39
   L-2-Aminoadipate + 2-Oxoglutarate <-> 2-Oxoadipate + L-Glutamate  (cytosol)
   Genes: abac:LuPra_01103 or scd:Spica_0930

9. Acetyl-L,L-diaminopimelate aminotransferase, EC 2.6.1.-
   N-acetyl-LL-2,6-diaminopimelate + 2-Oxoglutarate <-> L-Glutamate + L-2-Acetamido-6-oxopimelate  (cytosol)
   Genes: stea:C0679_14595

10. Acetyl-CoA:L-2,3,4,5-tetrahydrodipicolinate N2-acetyltransferase, EC 2.3.1.89
   H2O + Acetyl-CoA + tetrahydrodipicolinate <-> L-2-Acetamido-6-oxopimelate + CoA  (cytosol)
   Genes: clj:CLJU_c34610

11. Ll-Dap Aminotransferase, EC 2.6.1.83
   2-Oxoglutarate + LL-2,6-Diaminopimelate -> H2O + L-Glutamate + H+ + tetrahydrodipicolinate  (cytosol)
   Genes: cbac:JI75_00665

12. (S)-2,3,4,5-tetrahydropyridine-2,6-dicarboxylate:NAD(P)+ oxidoreductase, EC 1.3.1.26
   tetrahydrodipicolinate + NAD <-> Dihydrodipicolinate + NADH + H+  (cytosol)
   Genes: ibu:IB211_01682

13. (S)-2,3,4,5-tetrahydropyridine-2,6-dicarboxylate:NAD(P)+ oxidoreductase, EC 1.3.1.26
   NADP + tetrahydrodipicolinate <-> NADPH + H+ + Dihydrodipicolinate  (cytosol)
   Genes: ibu:IB211_01682

14. N6-Acetyl-LL-2,6-diaminoheptanedioate amidohydrolase, EC 3.5.1.47
   N-acetyl-LL-2,6-diaminopimelate + H2O <-> LL-2,6-Diaminopimelate + Acetate  (cytosol)